Pathway: Biosynthesis of secondary metabolites - Chloracidobacterium sp. MS 40/45 (part 2 of 3)
KEGG pathway chlo01110
Organism: Chloracidobacterium sp. MS 40/45 (Prokaryotes > Bacteria > Acidobacteriota > Chloracidobacterium)
Derived from the reference map by orthology, which does not show that the pathway is active here.

[Trehalose biosynthesis, D-glucose-1P => trehalose (module M00565, partly present)]
1) D-Glucose 1-phosphate <=> ADP-glucose. ATP + D-Glucose 1-phosphate <=> Diphosphate + ADP-glucose (R00948, EC 2.7.7.27). Catalysed by glucose-1-phosphate adenylyltransferase: J8C02_06900.
2) ADP-glucose <=> Amylose. ADP-glucose + Amylose <=> ADP + Amylose (R02421, EC 2.4.1.21). Catalysed by starch synthase: J8C02_00130.
3) Amylose <=> Starch (R02110, EC 2.4.1.18). Catalysed by 1,4-alpha-glucan branching enzyme: J8C02_10975.
4) Starch <=> Maltodextrin. Reaction R11261. No gene is listed for this step.
5) Maltodextrin <=> 1-alpha-D-[(1->4)-alpha-D-Glucosyl](n-1)-alpha-D-glucopyranoside. Reaction R01824. No gene is listed for this step.
6) 1-alpha-D-[(1->4)-alpha-D-Glucosyl](n-1)-alpha-D-glucopyranoside <=> alpha,alpha-Trehalose. Reaction R11256. No gene is listed for this step.

[Zeaxanthin biosynthesis, lycopene => beta-carotene => zeaxanthin (module M01045, partly present)]
1) Lycopene <=> gamma-Carotene (R05341, EC 5.5.1.19). Catalysed by lycopene cyclase CruA: J8C02_05940.
2) gamma-Carotene <=> beta-Carotene (R03824, EC 5.5.1.19). Catalysed by lycopene cyclase CruA: J8C02_05940.
3) beta-Carotene <=> beta-Cryptoxanthin. Reaction R07558. No gene is listed for this step.
4) beta-Cryptoxanthin <=> Zeaxanthin. Reaction R07559. No gene is listed for this step.

[Further reactions]
* 3-Oxo-OPC8-CoA <=> OPC6-CoA. OPC6-CoA + Acetyl-CoA <=> CoA + 3-Oxo-OPC8-CoA (R07891, EC 2.3.1.16). Catalysed by acetyl-CoA acyltransferase: J8C02_07160.
* 3-Oxo-OPC6-CoA <=> OPC4-CoA. OPC4-CoA + Acetyl-CoA <=> CoA + 3-Oxo-OPC6-CoA (R07895, EC 2.3.1.16). Catalysed by acetyl-CoA acyltransferase: J8C02_07160.
* 3-Oxo-OPC4-CoA <=> (+)-7-Isojasmonic acid CoA. (+)-7-Isojasmonic acid CoA + Acetyl-CoA <=> CoA + 3-Oxo-OPC4-CoA (R07899, EC 2.3.1.16). Catalysed by acetyl-CoA acyltransferase: J8C02_07160.
* Acetyl-CoA <=> Acetoacetyl-CoA. 2 Acetyl-CoA <=> CoA + Acetoacetyl-CoA (R00238, EC 2.3.1.16, 2.3.1.9). Catalysed by acetyl-CoA C-acetyltransferase: J8C02_09125, J8C02_11410; acetyl-CoA acyltransferase: J8C02_07160.
* (S)-3-Hydroxy-3-methylglutaryl-CoA <=> (R)-Mevalonate. (R)-Mevalonate + CoA + 2 NADP+ <=> (S)-3-Hydroxy-3-methylglutaryl-CoA + 2 NADPH + 2 H+ (R02082, EC 1.1.1.34). Catalysed by hydroxymethylglutaryl-CoA reductase (NADPH): J8C02_14360.
* trans-Anhydromevalonate 5-phosphate <=> Isopentenyl phosphate. trans-Anhydromevalonate 5-phosphate <=> Isopentenyl phosphate + CO2 (R12895, EC 4.1.1.126). Catalysed by flavin prenyltransferase: J8C02_08430.
* 1,4-Dihydroxy-2-naphthoyl-CoA <=> 1,4-Dihydroxy-2-naphthoate. 1,4-Dihydroxy-2-naphthoyl-CoA + H2O <=> 1,4-Dihydroxy-2-naphthoate + CoA (R07262, EC 3.1.2.28). Catalysed by 1,4-dihydroxy-2-naphthoyl-CoA hydrolase: J8C02_14355.
* 2-Phytyl-1,4-naphthoquinone <=> Demethylphylloquinol. 2-Phytyl-1,4-naphthoquinone + NADPH + H+ <=> Demethylphylloquinol + NADP+ (R11061, EC 1.6.5.12). Catalysed by demethylphylloquinone reductase: J8C02_12325.
* (S)-3-Methyl-2-oxopentanoic acid <=> L-Isoleucine. L-Isoleucine + 2-Oxoglutarate <=> (S)-3-Methyl-2-oxopentanoic acid + L-Glutamate (R02199, EC 2.6.1.42). Catalysed by branched-chain amino acid aminotransferase: J8C02_03260, J8C02_09790.
* 2-Phosphoglycolate <=> Glycolate. 2-Phosphoglycolate + H2O <=> Glycolate + Orthophosphate (R01334, EC 3.1.3.18). Catalysed by phosphoglycolate phosphatase: J8C02_01755.
* Hydrogen peroxide <=> Oxygen. 2 Hydrogen peroxide <=> Oxygen + 2 H2O (R00009, EC 1.11.1.6). Catalysed by catalase: J8C02_09615.
* Glycine <=> L-Serine. 5,10-Methylenetetrahydrofolate + Glycine + H2O <=> Tetrahydrofolate + L-Serine (R00945, EC 2.1.2.1). Catalysed by glycine hydroxymethyltransferase: J8C02_05785.
* Glycine <=> Ammonia. Glycine + Tetrahydrofolate + NAD+ <=> 5,10-Methylenetetrahydrofolate + Ammonia + CO2 + NADH + H+ (R01221, EC 1.4.1.27). Catalysed by glycine cleavage system P protein (glycine dehydrogenase) subunit 1: gcvPA (J8C02_03085); glycine cleavage system P protein (glycine dehydrogenase) subunit 2: gcvPB (J8C02_10365); dihydrolipoyl dehydrogenase: lpdA (J8C02_10980); glycine cleavage system T protein (aminomethyltransferase): J8C02_02810, gcvT (J8C02_03095); glycine cleavage system H protein: gcvH (J8C02_03090).
* Demethylmenaquinol <=> Menaquinol. Demethylmenaquinol + S-Adenosyl-L-methionine <=> Menaquinol + S-Adenosyl-L-homocysteine (R09736, EC 2.1.1.163). Catalysed by demethylmenaquinone methyltransferase / 2-methoxy-6-polyprenyl-1,4-benzoquinol methylase: ubiE.
* D-Fructose 6-phosphate <=> D-Mannose 6-phosphate. D-Mannose 6-phosphate <=> D-Fructose 6-phosphate (R00772, EC 5.3.1.8). Catalysed by mannose-6-phosphate isomerase: J8C02_11320.
* D-Mannose 1-phosphate <=> GDP-mannose. GTP + D-Mannose 1-phosphate <=> Diphosphate + GDP-mannose (R00885, EC 2.7.7.13). Catalysed by mannose-1-phosphate guanylyltransferase: J8C02_05275, J8C02_06135.
* Uroporphyrinogen III <=> Precorrin 2. 2 S-Adenosyl-L-methionine + Uroporphyrinogen III <=> 2 S-Adenosyl-L-homocysteine + Precorrin 2 (R03194, EC 2.1.1.107). Catalysed by uroporphyrinogen III methyltransferase / synthase: J8C02_06265.
* Anthraniloyl-CoA <=> 2-Methylquinolin-4-ol. Anthraniloyl-CoA + 2 Malonyl-CoA <=> 2-Methylquinolin-4-ol + 3 CO2 + 3 CoA (R12049, EC 2.3.1.-). Catalysed by acyl carrier protein: J8C02_07665.
* Indoleglycerol phosphate <=> Indole. Indoleglycerol phosphate <=> Indole + D-Glyceraldehyde 3-phosphate (R02340, EC 4.2.1.20). Catalysed by tryptophan synthase alpha chain: trpA; tryptophan synthase beta chain: trpB.
* L-Methionine <=> S-Adenosyl-L-methionine. Orthophosphate + Diphosphate + S-Adenosyl-L-methionine <=> ATP + L-Methionine + H2O (R00177, EC 2.5.1.6). Catalysed by S-adenosylmethionine synthetase: metK (J8C02_02750).
* Fe-coproporphyrin III <=> Heme. Fe-coproporphyrin III + 2 S-Adenosyl-L-methionine <=> Heme + 2 CO2 + 2 5'-Deoxyadenosine + 2 L-Methionine (R12002, EC 1.3.98.6). Catalysed by AdoMet-dependent heme synthase: J8C02_01230.
* L-Arogenate <=> L-Phenylalanine. L-Arogenate <=> L-Phenylalanine + H2O + CO2 (R00691, EC 4.2.1.51). Catalysed by prephenate dehydratase: J8C02_10550.
* L-Histidine => Hercynine. L-Histidine + 3 S-Adenosyl-L-methionine + H+ <=> Hercynine + 3 S-Adenosyl-L-homocysteine (R01169, EC 2.1.1.44). Catalysed by L-histidine Nalpha-methyltransferase: egtD (J8C02_06375).
* trans,trans-Farnesyl diphosphate <=> di-trans,poly-cis-Undecaprenyl diphosphate. trans,trans-Farnesyl diphosphate + 8 Isopentenyl diphosphate <=> di-trans,poly-cis-Undecaprenyl diphosphate + 8 Diphosphate (R06447, EC 2.5.1.31). Catalysed by undecaprenyl diphosphate synthase: J8C02_10350.
* S-Farnesyl protein <=> Protein C-terminal S-farnesyl-L-cysteine. S-Farnesyl protein + H2O <=> Protein C-terminal S-farnesyl-L-cysteine + Peptide (R09845, EC 3.4.24.84). Catalysed by STE24 endopeptidase: J8C02_07135.
* Acyl-carrier protein + Malonyl-CoA <=> Malonyl-[acyl-carrier protein]. Malonyl-CoA + Acyl-carrier protein <=> CoA + Malonyl-[acyl-carrier protein] (R01626, EC 2.3.1.39). Catalysed by [acyl-carrier-protein] S-malonyltransferase: fabD (J8C02_09765).
* Acetyl-CoA <=> Malonyl-CoA. ATP + Acetyl-CoA + HCO3- <=> ADP + Orthophosphate + Malonyl-CoA (R00742, EC 6.4.1.2). Catalysed by acetyl-CoA carboxylase, biotin carboxylase subunit: accC (J8C02_07200); acetyl-CoA carboxylase carboxyl transferase subunit alpha: J8C02_01430; acetyl-CoA carboxylase carboxyl transferase subunit beta: J8C02_02530; acetyl-CoA carboxylase biotin carboxyl carrier protein: accB (J8C02_07205).
* Acetaldehyde <=> Acetate. Acetaldehyde + NAD+ + H2O <=> Acetate + NADH + H+ (R00710, EC 1.2.1.3). Catalysed by aldehyde dehydrogenase (NAD+): J8C02_13940.
* Acetate <=> Acetyl-CoA. ATP + Acetate + CoA <=> AMP + Diphosphate + Acetyl-CoA (R00235, EC 6.2.1.1). Catalysed by acetyl-CoA synthetase: acs (J8C02_12905).
* Propanoyl-CoA + Acetyl-CoA <=> 2-Methylacetoacetyl-CoA. Propanoyl-CoA + Acetyl-CoA <=> CoA + 2-Methylacetoacetyl-CoA (R00927, EC 2.3.1.16). Catalysed by acetyl-CoA acyltransferase: J8C02_07160.
* cis-beta-D-Glucosyl-2-hydroxycinnamate <=> cis-2-Hydroxycinnamate. cis-beta-D-Glucosyl-2-hydroxycinnamate + H2O <=> cis-2-Hydroxycinnamate + D-Glucose (R04998, EC 3.2.1.21). Catalysed by beta-glucosidase: J8C02_01505.
* Malonyl-CoA <=> Dodecanoyl-[acyl-carrier protein]. Malonyl-CoA + Acetyl-CoA <=> Dodecanoyl-[acyl-carrier protein] (R11671). Catalysed by 3-oxoacyl-[acyl-carrier protein] reductase: J8C02_01570, J8C02_04380, fabG (J8C02_05965), J8C02_12800; enoyl-[acyl-carrier protein] reductase I: J8C02_03775; [acyl-carrier-protein] S-malonyltransferase: fabD.
* L-Aspartate <=> Oxaloacetate. L-Aspartate + 2-Oxoglutarate <=> Oxaloacetate + L-Glutamate (R00355, EC 2.6.1.1). Catalysed by aspartate aminotransferase: J8C02_10505, J8C02_10630.
* Oxaloacetate <=> Phosphoenolpyruvate. ATP + Oxaloacetate <=> ADP + Phosphoenolpyruvate + CO2 (R00341, EC 4.1.1.49). Catalysed by phosphoenolpyruvate carboxykinase (ATP): J8C02_03385.
* Pyruvate <=> Phosphoenolpyruvate. ATP + Pyruvate + H2O <=> AMP + Phosphoenolpyruvate + Orthophosphate (R00199, EC 2.7.9.2). Catalysed by pyruvate, water dikinase: J8C02_13470.
* Pyruvate <=> Phosphoenolpyruvate. ATP + Pyruvate <=> ADP + Phosphoenolpyruvate (R00200, EC 2.7.1.40). Catalysed by pyruvate kinase: pyk (J8C02_06700).
* Pyruvate <=> Acetyl-CoA. Pyruvate + CoA + NAD+ <=> Acetyl-CoA + CO2 + NADH + H+ (R00209, EC 1.2.1.104). Catalysed by pyruvate dehydrogenase E1 component: aceE (J8C02_05650); dihydrolipoyl dehydrogenase: lpdA; pyruvate dehydrogenase E2 component (dihydrolipoyllysine-residue acetyltransferase): sucB (J8C02_03630).
* Pyruvate <=> Acetyl-CoA. 2 Reduced ferredoxin + Acetyl-CoA + CO2 + 2 H+ <=> 2 Oxidized ferredoxin + Pyruvate + CoA (R01196, EC 1.2.7.11). Catalysed by 2-oxoglutarate/2-oxoacid ferredoxin oxidoreductase subunit alpha: J8C02_14335; 2-oxoglutarate/2-oxoacid ferredoxin oxidoreductase subunit beta: J8C02_14330.
* 4-Coumarate <=> 4-Hydroxystyrene. 4-Coumarate <=> 4-Hydroxystyrene + CO2 (R02952, EC 4.1.1.102). Catalysed by flavin prenyltransferase: J8C02_08430.
* L-Tyrosine <=> 3-(4-Hydroxyphenyl)pyruvate. L-Tyrosine + 2-Oxoglutarate <=> 3-(4-Hydroxyphenyl)pyruvate + L-Glutamate (R00734, EC 2.6.1.1, 2.6.1.9). Catalysed by aspartate aminotransferase: J8C02_10505, J8C02_10630; histidinol-phosphate aminotransferase: hisC.
* Geranylgeranyl diphosphate <=> Phytyl diphosphate. Geranylgeranyl diphosphate + 3 H+ + 3 NADPH <=> Phytyl diphosphate + 3 NADP+ (R02063, EC 1.3.1.83). Catalysed by geranylgeranyl diphosphate/geranylgeranyl-bacteriochlorophyllide a reductase: J8C02_00760.
* Dimethylallyl diphosphate <=> tRNA containing 6-isopentenyladenosine. Dimethylallyl diphosphate + tRNA adenine <=> Diphosphate + tRNA containing 6-isopentenyladenosine (R01122, EC 2.5.1.75). Catalysed by tRNA dimethylallyltransferase: miaA (J8C02_10315).
* Dimethylallyl diphosphate <=> 1-Hydroxy-2-methyl-2-butenyl 4-diphosphate. Dimethylallyl diphosphate + 2 Oxidized ferredoxin + H2O <=> 1-Hydroxy-2-methyl-2-butenyl 4-diphosphate + 2 Reduced ferredoxin + 2 H+ (R08210, EC 1.17.7.4). Catalysed by 4-hydroxy-3-methylbut-2-en-1-yl diphosphate reductase: J8C02_08685, J8C02_11950.
* Chorismate <=> 3-[(1-Carboxyvinyl)oxy]benzoate. Chorismate <=> 3-[(1-Carboxyvinyl)oxy]benzoate + H2O (R10666, EC 4.2.1.151). Catalysed by chorismate dehydratase: J8C02_07400.
* 3-[(1-Carboxyvinyl)oxy]benzoate <=> 6-Amino-6-deoxyfutalosine. S-Adenosyl-L-methionine + 3-[(1-Carboxyvinyl)oxy]benzoate + H2O <=> 6-Amino-6-deoxyfutalosine + L-Methionine + HCO3- (R10667, EC 2.5.1.120). Catalysed by aminodeoxyfutalosine synthase: mqnE (J8C02_02820).
* Dehypoxanthine futalosine <=> Cyclic dehypoxanthine futalosine. Dehypoxanthine futalosine + S-Adenosyl-L-methionine <=> Cyclic dehypoxanthine futalosine + 5'-Deoxyadenosine + L-Methionine (R08588, EC 1.21.98.1). Catalysed by cyclic dehypoxanthinyl futalosine synthase: mqnC (J8C02_11730).
* Cyclic dehypoxanthine futalosine <=> 1,4-Dihydroxy-6-naphthoate. Cyclic dehypoxanthine futalosine <=> 1,4-Dihydroxy-6-naphthoate + Glycerone (R08589, EC 4.1.99.29). Catalysed by 5,8-dihydroxy-2-naphthoate synthase: J8C02_04675.
* Menaquinone <=> Menaquinol. Menaquinone + H+ + NADH <=> Menaquinol + NAD+ (R02964, EC 1.6.5.2). Catalysed by NAD(P)H dehydrogenase (quinone): J8C02_14800.
* Futalosine <=> Dehypoxanthine futalosine. Futalosine + H2O <=> Dehypoxanthine futalosine + Hypoxanthine (R08587, EC 3.2.2.26). Catalysed by futalosine hydrolase: mqnB (J8C02_00300).
* Phylloquinol <=> Phylloquinone. Phylloquinone + NADH + H+ <=> Phylloquinol + NAD+ (R03816, EC 1.6.5.2). Catalysed by NAD(P)H dehydrogenase (quinone): J8C02_14800.
* L-Valine <=> 3-Methyl-2-oxobutanoic acid. L-Valine + Pyruvate <=> 3-Methyl-2-oxobutanoic acid + L-Alanine (R01215, EC 2.6.1.66). Catalysed by alanine-synthesizing transaminase: J8C02_04850.
* 2-Oxoglutarate <=> Succinyl-CoA. 2 Reduced ferredoxin + Succinyl-CoA + CO2 + 2 H+ <=> 2 Oxidized ferredoxin + 2-Oxoglutarate + CoA (R01197, EC 1.2.7.11, 1.2.7.3). Catalysed by 2-oxoglutarate/2-oxoacid ferredoxin oxidoreductase subunit alpha: J8C02_14335; 2-oxoglutarate/2-oxoacid ferredoxin oxidoreductase subunit beta: J8C02_14330.
* 2-Oxoglutarate <=> Succinyl-CoA. 2-Oxoglutarate + CoA + NAD+ <=> Succinyl-CoA + CO2 + NADH + H+ (R08549, EC 1.2.1.105). Catalysed by dihydrolipoyl dehydrogenase: lpdA.
* L-Glutamate <=> L-Glutamyl 5-phosphate. ATP + L-Glutamate <=> ADP + L-Glutamyl 5-phosphate (R00239, EC 2.7.2.11). Catalysed by glutamate 5-kinase: proB (J8C02_13210).
* N-Acetyl-L-glutamate <=> N-Acetyl-L-glutamate 5-phosphate. ATP + N-Acetyl-L-glutamate <=> ADP + N-Acetyl-L-glutamate 5-phosphate (R02649, EC 2.7.2.8). Catalysed by acetylglutamate kinase: argB (J8C02_13770).
* Uroporphyrinogen I <=> Coproporphyrinogen I. Uroporphyrinogen I <=> Coproporphyrinogen I + 4 CO2 (R04972, EC 4.1.1.37). Catalysed by uroporphyrinogen decarboxylase: hemE.
* Coproporphyrinogen III <=> Coproporphyrin III. Coproporphyrinogen III + 3 Oxygen <=> Coproporphyrin III + 3 Hydrogen peroxide (R04178, EC 1.3.3.15). Catalysed by protoporphyrinogen/coproporphyrinogen III oxidase: J8C02_12825.
* Protoporphyrin <=> Magnesium protoporphyrin. ATP + Protoporphyrin + Magnesium cation + H2O <=> ADP + Orthophosphate + Magnesium protoporphyrin + 2 H+ (R03877, EC 6.6.1.1). Catalysed by magnesium chelatase subunit H: J8C02_13055; magnesium chelatase subunit D: bchD (J8C02_01895); magnesium chelatase subunit I: J8C02_02830, bchI (J8C02_03690).
* Magnesium protoporphyrin <=> Magnesium protoporphyrin monomethyl ester. S-Adenosyl-L-methionine + Magnesium protoporphyrin <=> S-Adenosyl-L-homocysteine + Magnesium protoporphyrin monomethyl ester (R04237, EC 2.1.1.11). Catalysed by magnesium-protoporphyrin O-methyltransferase: J8C02_04330.
* Magnesium protoporphyrin monomethyl ester <=> 13(1)-Hydroxy-magnesium-protoporphyrin IX 13-monomethyl ester. Magnesium protoporphyrin monomethyl ester + NADPH + H+ + Oxygen <=> 13(1)-Hydroxy-magnesium-protoporphyrin IX 13-monomethyl ester + NADP+ + H2O (R06265, EC 1.14.13.81). Catalysed by magnesium-protoporphyrin IX monomethyl ester (oxidative) cyclase: acsF (J8C02_06675).
* 13(1)-Hydroxy-magnesium-protoporphyrin IX 13-monomethyl ester <=> 13(1)-Oxo-magnesium-protoporphyrin IX 13-monomethyl ester. 13(1)-Hydroxy-magnesium-protoporphyrin IX 13-monomethyl ester + NADPH + H+ + Oxygen <=> 13(1)-Oxo-magnesium-protoporphyrin IX 13-monomethyl ester + NADP+ + 2 H2O (R06266, EC 1.14.13.81). Catalysed by magnesium-protoporphyrin IX monomethyl ester (oxidative) cyclase: acsF.
* 13(1)-Oxo-magnesium-protoporphyrin IX 13-monomethyl ester <=> Divinylprotochlorophyllide. 13(1)-Oxo-magnesium-protoporphyrin IX 13-monomethyl ester + NADPH + H+ + Oxygen <=> Divinylprotochlorophyllide + NADP+ + 2 H2O (R06267, EC 1.14.13.81). Catalysed by magnesium-protoporphyrin IX monomethyl ester (oxidative) cyclase: acsF.
* 13(1)-Oxo-magnesium-protoporphyrin IX 13-monomethyl ester <=> Divinylprotochlorophyllide. 13(1)-Oxo-magnesium-protoporphyrin IX 13-monomethyl ester + S-Adenosyl-L-methionine <=> Divinylprotochlorophyllide + 5'-Deoxyadenosine + L-Methionine (R06270, EC 1.21.98.3). Catalysed by anaerobic magnesium-protoporphyrin IX monomethyl ester cyclase: bchE (J8C02_13335).
* 13(1)-Hydroxy-magnesium-protoporphyrin IX 13-monomethyl ester <=> 13(1)-Oxo-magnesium-protoporphyrin IX 13-monomethyl ester. 13(1)-Hydroxy-magnesium-protoporphyrin IX 13-monomethyl ester + S-Adenosyl-L-methionine <=> 13(1)-Oxo-magnesium-protoporphyrin IX 13-monomethyl ester + 5'-Deoxyadenosine + L-Methionine (R06269, EC 1.21.98.3). Catalysed by anaerobic magnesium-protoporphyrin IX monomethyl ester cyclase: bchE.
* Magnesium protoporphyrin monomethyl ester <=> 13(1)-Hydroxy-magnesium-protoporphyrin IX 13-monomethyl ester. Magnesium protoporphyrin monomethyl ester + S-Adenosyl-L-methionine + H2O <=> 13(1)-Hydroxy-magnesium-protoporphyrin IX 13-monomethyl ester + 5'-Deoxyadenosine + L-Methionine (R06268, EC 1.21.98.3). Catalysed by anaerobic magnesium-protoporphyrin IX monomethyl ester cyclase: bchE.
* Biliverdin <=> 15,16-Dihydrobiliverdin. Biliverdin + Reduced ferredoxin <=> 15,16-Dihydrobiliverdin + Oxidized ferredoxin (R05818, EC 1.3.7.2). Catalysed by 15,16-dihydrobiliverdin:ferredoxin oxidoreductase: J8C02_08935.
* Heme <=> Heme O. Heme + H2O + trans,trans-Farnesyl diphosphate <=> Heme O + Diphosphate (R07411, EC 2.5.1.141). Catalysed by heme o synthase: cyoE (J8C02_13820).
* Heme O <=> Heme A. Heme O + H2O + 2 Acceptor <=> Heme A + 2 Reduced acceptor (R07412, EC 1.17.99.9). Catalysed by heme a synthase: J8C02_11830.
* 3-Phospho-D-glycerate <=> 3-Phospho-D-glyceroyl phosphate. ATP + 3-Phospho-D-glycerate <=> ADP + 3-Phospho-D-glyceroyl phosphate (R01512, EC 2.7.2.3). Catalysed by phosphoglycerate kinase: J8C02_03595.
* 3-Phospho-D-glycerate <=> 3-Phosphonooxypyruvate. 3-Phospho-D-glycerate + NAD+ <=> 3-Phosphonooxypyruvate + NADH + H+ (R01513, EC 1.1.1.95). Catalysed by D-3-phosphoglycerate dehydrogenase / 2-oxoglutarate reductase: J8C02_04340.
* L-Serine <=> Pyruvate. L-Serine <=> Pyruvate + Ammonia (R00220, EC 4.3.1.19). Catalysed by threonine dehydratase: J8C02_11635.
* O-Phospho-L-serine <=> 3-Phosphonooxypyruvate. O-Phospho-L-serine + 2-Oxoglutarate <=> 3-Phosphonooxypyruvate + L-Glutamate (R04173, EC 2.6.1.52). Catalysed by phosphoserine aminotransferase: serC (J8C02_04260).
* L-Cystathionine <=> L-Cysteine. L-Cystathionine + H2O <=> L-Cysteine + Ammonia + 2-Oxobutanoate (R01001, EC 4.4.1.1). Catalysed by cystathionine gamma-lyase: J8C02_02180.
* L-Homocysteine <=> L-Methionine. 5-Methyltetrahydrofolate + L-Homocysteine <=> Tetrahydrofolate + L-Methionine (R00946, EC 2.1.1.13). Catalysed by 5-methyltetrahydrofolate--homocysteine methyltransferase: metH (J8C02_13290); methionine synthase / methylenetetrahydrofolate reductase (NADH): J8C02_01075.
* 2-Oxo-5-methylthiopentanoic acid <=> Homomethionine. 2-Oxo-5-methylthiopentanoic acid + L-Amino acid <=> Homomethionine + 2-Oxo acid (R08622, EC 2.6.1.-). Catalysed by branched-chain amino acid aminotransferase: J8C02_03260, J8C02_09790.
* D-Glycerate <=> 2-Phospho-D-glycerate. D-Glycerate + ATP <=> 2-Phospho-D-glycerate + ADP (R08572, EC 2.7.1.165). Catalysed by glycerate 2-kinase: J8C02_01195.
* 2-Phospho-D-glycerate <=> Phosphoenolpyruvate. 2-Phospho-D-glycerate <=> Phosphoenolpyruvate + H2O (R00658, EC 4.2.1.11). Catalysed by enolase 1/2/3: eno (J8C02_01920).
* 2-Phospho-D-glycerate <=> 3-Phospho-D-glycerate (R01518, EC 5.4.2.11). Catalysed by 2,3-bisphosphoglycerate-dependent phosphoglycerate mutase: J8C02_09920.
* Ammonia <=> L-Glutamine. L-Glutamine + H2O <=> L-Glutamate + Ammonia (R00256, EC 3.5.1.2, 6.3.5.5). Catalysed by glutaminase: glsA (J8C02_09820); carbamoyl-phosphate synthase large subunit: carB; carbamoyl-phosphate synthase small subunit: carA; phosphoribosylformylglycinamidine synthase subunit PurQ / glutaminase: purQ (J8C02_00460).
* L-Proline <=> (S)-1-Pyrroline-5-carboxylate. L-Proline + NAD+ <=> (S)-1-Pyrroline-5-carboxylate + NADH + H+ (R01248, EC 1.5.1.2). Catalysed by pyrroline-5-carboxylate reductase: proC (J8C02_14910).
* L-Proline <=> (S)-1-Pyrroline-5-carboxylate. L-Proline + NADP+ <=> (S)-1-Pyrroline-5-carboxylate + NADPH + H+ (R01251, EC 1.5.1.2). Catalysed by pyrroline-5-carboxylate reductase: proC.
* ATP + Glycerol <=> ADP + sn-Glycerol 3-phosphate (R00847, EC 2.7.1.30). Catalysed by glycerol kinase: glpK (J8C02_05675).
* Links D-Glyceraldehyde and D-Glycerate. D-Glyceraldehyde + NAD+ + H2O <=> D-Glycerate + NADH + H+ (R01752, EC 1.2.1.3). Catalysed by aldehyde dehydrogenase (NAD+): J8C02_13940.
* CDP-diacylglycerol <=> Phosphatidylserine. CDP-diacylglycerol + L-Serine <=> CMP + Phosphatidylserine (R01800, EC 2.7.8.8). Catalysed by CDP-diacylglycerol---serine O-phosphatidyltransferase: J8C02_01910.
* Phosphatidylserine <=> Phosphatidylethanolamine. Phosphatidylserine <=> Phosphatidylethanolamine + CO2 (R02055, EC 4.1.1.65). Catalysed by phosphatidylserine decarboxylase: J8C02_01915.
* Phosphatidate <=> CDP-diacylglycerol. CTP + Phosphatidate <=> Diphosphate + CDP-diacylglycerol (R01799, EC 2.7.7.41). Catalysed by phosphatidate cytidylyltransferase: J8C02_07055.
* Phosphatidate <=> 1-Acyl-sn-glycerol 3-phosphate. Phosphatidate + CoA <=> 1-Acyl-sn-glycerol 3-phosphate + Acyl-CoA (R02241, EC 2.3.1.51). Catalysed by 1-acyl-sn-glycerol-3-phosphate acyltransferase: J8C02_00520, J8C02_04640, J8C02_05300, J8C02_05975, J8C02_06200.
* 1,2-Diacyl-sn-glycerol <=> Phosphatidate. ATP + 1,2-Diacyl-sn-glycerol <=> ADP + Phosphatidate (R02240, EC 2.7.1.107). Catalysed by diacylglycerol kinase (ATP): J8C02_05885.
* Phosphatidylethanolamine <=> Phosphatidyl-N-methylethanolamine. S-Adenosyl-L-methionine + Phosphatidylethanolamine <=> S-Adenosyl-L-homocysteine + Phosphatidyl-N-methylethanolamine (R02056, EC 2.1.1.17). Catalysed by phosphatidylethanolamine/phosphatidyl-N-methylethanolamine N-methyltransferase: J8C02_06740.
* Phosphatidyl-N-methylethanolamine <=> Phosphatidyl-N-dimethylethanolamine. S-Adenosyl-L-methionine + Phosphatidyl-N-methylethanolamine <=> S-Adenosyl-L-homocysteine + Phosphatidyl-N-dimethylethanolamine (R03424, EC 2.1.1.71). Catalysed by phosphatidylethanolamine/phosphatidyl-N-methylethanolamine N-methyltransferase: J8C02_06740.
* Phosphatidyl-N-dimethylethanolamine <=> Phosphatidylcholine. S-Adenosyl-L-methionine + Phosphatidyl-N-dimethylethanolamine <=> S-Adenosyl-L-homocysteine + Phosphatidylcholine (R01320, EC 2.1.1.71). Catalysed by phosphatidylethanolamine/phosphatidyl-N-methylethanolamine N-methyltransferase: J8C02_06740.
* ADP <=> ATP. ATP + NDP <=> ADP + Nucleoside triphosphate (R00331, EC 2.7.4.6). Catalysed by nucleoside-diphosphate kinase: ndk (J8C02_01545).
* L-Glutamate 5-semialdehyde <=> L-Glutamyl 5-phosphate. L-Glutamate 5-semialdehyde + Orthophosphate + NADP+ <=> L-Glutamyl 5-phosphate + NADPH + H+ (R03313, EC 1.2.1.41). Catalysed by glutamate-5-semialdehyde dehydrogenase: J8C02_11405.
* sn-Glycerol 3-phosphate <=> Glycerone phosphate. sn-Glycerol 3-phosphate + NAD+ <=> Glycerone phosphate + NADH + H+ (R00842, EC 1.1.1.94). Catalysed by glycerol-3-phosphate dehydrogenase (NAD(P)+): J8C02_08130.
* sn-Glycerol 3-phosphate <=> Glycerone phosphate. sn-Glycerol 3-phosphate + NADP+ <=> Glycerone phosphate + NADPH + H+ (R00844, EC 1.1.1.94). Catalysed by glycerol-3-phosphate dehydrogenase (NAD(P)+): J8C02_08130.
* sn-Glycerol 3-phosphate <=> 1-Acyl-sn-glycerol 3-phosphate. Acyl phosphate + sn-Glycerol 3-phosphate <=> 1-Acyl-sn-glycerol 3-phosphate + Orthophosphate (R12241, EC 2.3.1.275). Catalysed by acyl phosphate:glycerol-3-phosphate acyltransferase: plsY (J8C02_12990).
* D-Ribulose 5-phosphate <=> D-Xylulose 5-phosphate (R01529, EC 5.1.3.1). Catalysed by ribulose-phosphate 3-epimerase: J8C02_06860.
* 2-Polyprenyl-6-methoxy-1,4-benzoquinone <=> 2-Polyprenyl-3-methyl-6-methoxy-1,4-benzoquinone. 2-Polyprenyl-6-methoxy-1,4-benzoquinone + S-Adenosyl-L-methionine <=> 2-Polyprenyl-3-methyl-6-methoxy-1,4-benzoquinone + S-Adenosyl-L-homocysteine (R08774). Catalysed by demethylmenaquinone methyltransferase / 2-methoxy-6-polyprenyl-1,4-benzoquinol methylase: ubiE.
* D-Fructose 6-phosphate <=> D-Fructose 1,6-bisphosphate. ATP + D-Fructose 6-phosphate <=> ADP + D-Fructose 1,6-bisphosphate (R00756, EC 2.7.1.11). Catalysed by 6-phosphofructokinase 1: J8C02_13280; ATP-dependent phosphofructokinase / diphosphate-dependent phosphofructokinase: J8C02_09295.
* D-Fructose 1,6-bisphosphate <=> Glycerone phosphate + D-Glyceraldehyde 3-phosphate (R01068, EC 4.1.2.13). Catalysed by fructose-bisphosphate aldolase, class I: J8C02_08530.
* D-Glyceraldehyde 3-phosphate <=> Glycerone phosphate (R01015, EC 5.3.1.1). Catalysed by triosephosphate isomerase (TIM): J8C02_10765.
